Streptomycin biosynthesis in Fusobacterium necrophorum subsp. funduliforme
Subsystem of 143387.63 (emmamglass/PATHGENN), a genome-scale metabolic model of Fusobacterium necrophorum subsp. funduliforme. It holds 5 reactions and 11 genes.
The model file names no subsystems; reactions are grouped by the subsystem or pathway that their identifiers have in BiGG, VMH, KEGG or MetaCyc, so a group may be only a fragment of its pathway.
Identifiers like bip:Bint_1051 are KEGG genes, often of other species, which seem to stand in for this genome's matching genes.

1. Hexokinase (rxn34232_c), EC 2.7.1.1, 2.7.1.2
   D-Glucose + ATP <-> D-glucose-6-phosphate + ADP + H+  (cytosol)
   Genes: bip:Bint_1051 or phs:C2L64_03465 or upv:EJN92_03410 or myl:C3E77_01360 or fnf:BSQ88_01415 or fmo:C4N19_01680

2. Dttp:Alpha-D-Glucose-1-Phosphate Thymidylyltransferase (rxn33715_c), EC 2.7.7.24
   TTP + Glucose-1-phosphate <-> dTDPglucose + PPi  (cytosol)
   Genes: fnf:BSQ88_01805

3. Dtdp-Glucose 4,6-Dehydratase (rxn33182_c), EC 4.2.1.46
   dTDPglucose -> dTDP-4-oxo-6-deoxy-D-glucose + H2O  (cytosol)
   Genes: fnf:BSQ88_01820 or fnu:FN1299

4. dTDP-4-dehydro-6-deoxy-D-glucose 3,5-epimerase (rxn02000_c), EC 5.1.3.13
   dTDP-4-oxo-6-deoxy-D-glucose <-> dTDP-4-oxo-L-rhamnose  (cytosol)
   Genes: fnf:BSQ88_01810

5. Dtdp-4-Dehydrorhamnose Reductase (rxn32259_c), EC 1.1.1.133
   NADPH + H+ + dTDP-4-oxo-L-rhamnose <-> dTDP-rhamnose + NADP  (cytosol)
   Genes: fnf:BSQ88_01815